A KEGG organism pathway
Organism: Paenibacillus konkukensis (Prokaryotes > Bacteria > Bacilli > Paenibacillus) (part 2 of 2)
Derived from the reference map by orthology, which does not show that the pathway is active here.

Further reactions:
* Thiosulfate <=> Tetrathionate. 2 Thiosulfate + Decylubiquinone <=> Tetrathionate + Decylubiquinol (R07177, EC 1.8.5.2). Catalysed by thiosulfate dehydrogenase (quinone) large subunit: SK3146_00873, SK3146_04903, SK3146_06814.
* Acetaldehyde <=> Acetate. Acetaldehyde + NADP+ + H2O <=> Acetate + NADPH + H+ (R00711, EC 1.2.1.-). Catalysed by aldehyde dehydrogenase: acoD (SK3146_01427).
* Glycolaldehyde <=> Glycolate. Glycolaldehyde + NAD+ + H2O <=> Glycolate + NADH + H+ (R01333, EC 1.2.1.21). Catalysed by lactaldehyde dehydrogenase / glycolaldehyde dehydrogenase: aldA_1 (SK3146_00561), aldA_2 (SK3146_00565).
* Glycolate <=> Glyoxylate. Glycolate + NADP+ <=> Glyoxylate + NADPH + H+ (R00465, EC 1.1.1.79). Catalysed by glyoxylate/hydroxypyruvate/2-ketogluconate reductase: ghrB_1.
* Glycolate <=> Glyoxylate. Glycolate + Oxygen <=> Glyoxylate + Hydrogen peroxide (R00475, EC 1.1.3.15). Catalysed by glycolate dehydrogenase FAD-linked subunit: SK3146_00891, SK3146_05987; glycolate dehydrogenase iron-sulfur subunit: lutA_1 (SK3146_00890), lutA_3 (SK3146_05988).
* Glycolate <=> Glyoxylate. Glycolate + Acceptor <=> Glyoxylate + Reduced acceptor (R00476, EC 1.1.99.14). Catalysed by glycolate dehydrogenase FAD-linked subunit: SK3146_00891, SK3146_05987; glycolate dehydrogenase iron-sulfur subunit: lutA_1, lutA_3.
* Glycolate <=> Glyoxylate. Glycolate + NAD+ <=> Glyoxylate + NADH + H+ (R00717, EC 1.1.1.29). Catalysed by glycerate dehydrogenase: hprA_2.
* (S)-Malate <=> Glyoxylate. (S)-Malate + CoA <=> Acetyl-CoA + H2O + Glyoxylate (R00472, EC 2.3.3.9). Catalysed by malate synthase: glcB (SK3146_01563).
* Pyruvate <=> Phosphoenolpyruvate. ATP + Pyruvate <=> ADP + Phosphoenolpyruvate (R00200, EC 2.7.1.40). Catalysed by pyruvate kinase: pyk_1 (SK3146_02297), pyk_2 (SK3146_05895).
* Phosphonoacetaldehyde <=> Acetaldehyde. Phosphonoacetaldehyde + H2O <=> Acetaldehyde + Orthophosphate (R00747, EC 3.11.1.1). Catalysed by phosphonoacetaldehyde hydrolase: phnX (SK3146_04920).
* Pyruvate <=> Acetyl-CoA. Pyruvate + CoA + NAD+ <=> Acetyl-CoA + CO2 + NADH + H+ (R00209, EC 1.2.1.104). Catalysed by pyruvate dehydrogenase E1 component subunit alpha: pdhA (SK3146_01675); pyruvate dehydrogenase E1 component subunit beta: pdhB (SK3146_01674); dihydrolipoyl dehydrogenase: lpd (SK3146_01187), pdhD (SK3146_01672); pyruvate dehydrogenase E2 component (dihydrolipoyllysine-residue acetyltransferase): pdhC (SK3146_01673).
* Pyruvate <=> Acetyl-CoA. Acetyl-CoA + Formate <=> CoA + Pyruvate (R00212, EC 2.3.1.54). Catalysed by formate C-acetyltransferase: pflB (SK3146_04906).
* (S)-3-Hydroxybutanoyl-CoA <=> Acetoacetyl-CoA. (S)-3-Hydroxybutanoyl-CoA + NADP+ <=> Acetoacetyl-CoA + NADPH + H+ (R01976, EC 1.1.1.157). Catalysed by 3-hydroxybutyryl-CoA dehydrogenase: mmgB_2, mmgB_3.
* L-Glutamate <=> L-Glutamine. 2 L-Glutamate + NADP+ <=> L-Glutamine + 2-Oxoglutarate + NADPH + H+ (R00114, EC 1.4.1.13). Catalysed by glutamate synthase (NADPH) large chain: gltA_2.
* 2-Oxoglutarate <=> Succinyl-CoA. 2-Oxoglutarate + CoA + NAD+ <=> Succinyl-CoA + CO2 + NADH + H+ (R08549, EC 1.2.1.105). Catalysed by dihydrolipoyl dehydrogenase: lpd, pdhD.
* L-Glutamate <=> L-Glutamyl-tRNA(Glu). tRNA(Glu) + L-Glutamate + ATP <=> L-Glutamyl-tRNA(Glu) + Diphosphate + AMP (R05578, EC 6.1.1.17). Catalysed by glutamyl-tRNA synthetase: gltX1 (SK3146_05113).
* L-Glutamyl-tRNA(Glu) <=> (S)-4-Amino-5-oxopentanoate. L-Glutamyl-tRNA(Glu) + NADPH + H+ <=> (S)-4-Amino-5-oxopentanoate + tRNA(Glu) + NADP+ (R04109, EC 1.2.1.70). Catalysed by glutamyl-tRNA reductase: hemA (SK3146_06019).
* (S)-4-Amino-5-oxopentanoate <=> 5-Aminolevulinate. 5-Aminolevulinate <=> (S)-4-Amino-5-oxopentanoate (R02272, EC 5.4.3.8). Catalysed by glutamate-1-semialdehyde 2,1-aminomutase: hemL1 (SK3146_03218), hemL (SK3146_06028).
* 5-Aminolevulinate <=> Porphobilinogen. 2 5-Aminolevulinate <=> Porphobilinogen + 2 H2O (R00036, EC 4.2.1.24). Catalysed by porphobilinogen synthase: hemB (SK3146_06024).
* Porphobilinogen <=> Hydroxymethylbilane. 4 Porphobilinogen + H2O <=> Hydroxymethylbilane + 4 Ammonia (R00084, EC 2.5.1.61). Catalysed by hydroxymethylbilane synthase: hemC (SK3146_06022).
* Hydroxymethylbilane <=> Uroporphyrinogen III. Hydroxymethylbilane <=> Uroporphyrinogen III + H2O (R03165, EC 4.2.1.75). Catalysed by uroporphyrinogen-III synthase: SK3146_05203; uroporphyrinogen III methyltransferase / synthase: nasF (SK3146_06023).
* Uroporphyrinogen III <=> Precorrin 2. 2 S-Adenosyl-L-methionine + Uroporphyrinogen III <=> 2 S-Adenosyl-L-homocysteine + Precorrin 2 (R03194, EC 2.1.1.107). Catalysed by uroporphyrinogen III methyltransferase / synthase: nasF.
* 3-Phospho-D-glycerate <=> 3-Phosphonooxypyruvate. 3-Phospho-D-glycerate + NAD+ <=> 3-Phosphonooxypyruvate + NADH + H+ (R01513, EC 1.1.1.95). Catalysed by D-3-phosphoglycerate dehydrogenase / 2-oxoglutarate reductase: serA_1 (SK3146_01119), serA_4 (SK3146_05587).
* Glycerone phosphate <=> Methylglyoxal. Glycerone phosphate <=> Methylglyoxal + Orthophosphate (R01016, EC 4.2.3.3). Catalysed by methylglyoxal synthase: mgsA (SK3146_01048).
* D-Ribose 5-phosphate <=> 5-Phospho-alpha-D-ribose 1-diphosphate. ATP + D-Ribose 5-phosphate <=> AMP + 5-Phospho-alpha-D-ribose 1-diphosphate (R01049, EC 2.7.6.1). Catalysed by ribose-phosphate pyrophosphokinase: prs (SK3146_03524).
* D-Lysine <=> 6-Amino-2-oxohexanoate. D-Lysine + 2-Oxo acid <=> 6-Amino-2-oxohexanoate + D-Amino acid (R02851, EC 2.6.1.21). Catalysed by D-alanine transaminase: dat_1 (SK3146_01895).
* L-Serine <=> O-Acetyl-L-serine. L-Serine + Acetyl-CoA <=> O-Acetyl-L-serine + CoA (R00586, EC 2.3.1.30). Catalysed by serine O-acetyltransferase: cysE (SK3146_04226).
* Hydrogen sulfide + O-Acetyl-L-serine <=> Acetate + L-Cysteine. O-Acetyl-L-serine + Hydrogen sulfide <=> L-Cysteine + Acetate (R00897, EC 2.5.1.47). Catalysed by cysteine synthase: cysK_1 (SK3146_02712), cysK_2 (SK3146_04194), cysK_3 (SK3146_05271).
* L-Serine <=> 5,10-Methylenetetrahydromethanopterin. L-Serine + 5,6,7,8-Tetrahydromethanopterin <=> 5,10-Methylenetetrahydromethanopterin + Glycine + H2O (R09099, EC 2.1.2.1). Catalysed by glycine hydroxymethyltransferase: glyA.
* 2-Phospho-D-glycerate <=> 3-Phospho-D-glycerate (R01518, EC 5.4.2.11, 5.4.2.12). Catalysed by 2,3-bisphosphoglycerate-dependent phosphoglycerate mutase: SK3146_00825, SK3146_06945; 2,3-bisphosphoglycerate-independent phosphoglycerate mutase: gpmI (SK3146_03504); 2,3-bisphosphoglycerate-dependent phosphoglycerate mutase: pspB_1 (SK3146_00498), pspA_3 (SK3146_05813); 2,3-bisphosphoglycerate-independent phosphoglycerate mutase: SK3146_00923.
* alpha-D-Glucose 6-phosphate <=> beta-D-Fructose 6-phosphate (R02740, EC 5.3.1.9). Catalysed by glucose-6-phosphate isomerase: pgi.
* 4-Hydroxybenzoate <=> Phenol. 4-Hydroxybenzoate <=> Phenol + CO2 (R01238, EC 4.1.1.61). Catalysed by flavin prenyltransferase: SK3146_01080; 4-hydroxybenzoate decarboxylase subunit C: SK3146_05512.
* Formate <=> CO2. Formate + NAD+ <=> H+ + CO2 + NADH (R00519, EC 1.17.1.9). Catalysed by formate dehydrogenase major subunit: SK3146_02965.
* S-(Hydroxymethyl)glutathione <=> S-Formylglutathione. S-(Hydroxymethyl)glutathione + NAD+ <=> S-Formylglutathione + NADH + H+ (R06983, EC 1.1.1.284). Catalysed by S-(hydroxymethyl)glutathione dehydrogenase / alcohol dehydrogenase: fdm (SK3146_00475).
* D-Gluconic acid <=> 6-Phospho-D-gluconate. ATP + D-Gluconic acid <=> ADP + 6-Phospho-D-gluconate (R01737, EC 2.7.1.12). Catalysed by gluconokinase: xylB_1 (SK3146_01469), xylB_3 (SK3146_06482).
* D-Gluconic acid <=> 2-Keto-D-gluconic acid. D-Gluconic acid + NADP+ <=> 2-Keto-D-gluconic acid + NADPH + H+ (R01739, EC 1.1.1.215). Catalysed by glyoxylate/hydroxypyruvate/2-ketogluconate reductase: ghrB_1.
* D-Gluconic acid <=> 2-Keto-D-gluconic acid. D-Gluconic acid + FAD <=> 2-Keto-D-gluconic acid + FADH2 (R01741, EC 1.1.99.3). Catalysed by gluconate 2-dehydrogenase alpha chain: SK3146_05828; gluconate 2-dehydrogenase gamma chain: SK3146_05829.
* 2-Dehydro-3-deoxy-D-gluconate <=> (4S)-4,6-Dihydroxy-2,5-dioxohexanoate. 2-Dehydro-3-deoxy-D-gluconate + NAD+ <=> (4S)-4,6-Dihydroxy-2,5-dioxohexanoate + NADH + H+ (R01542, EC 1.1.1.127). Catalysed by 2-dehydro-3-deoxy-D-gluconate 5-dehydrogenase: kduD_2 (SK3146_03223).
* L-Aspartate 4-semialdehyde <=> (2S,4S)-4-Hydroxy-2,3,4,5-tetrahydrodipicolinate. L-Aspartate 4-semialdehyde + Pyruvate <=> (2S,4S)-4-Hydroxy-2,3,4,5-tetrahydrodipicolinate + H2O (R10147, EC 4.3.3.7). Catalysed by 4-hydroxy-tetrahydrodipicolinate synthase: yagE_1 (SK3146_00990), yagE_2 (SK3146_02883), dapA_1 (SK3146_04371), yagE_3 (SK3146_05119), dapA_3 (SK3146_06692).
* Ectoine <=> 5-Hydroxyectoine. Ectoine + 2-Oxoglutarate + Oxygen <=> 5-Hydroxyectoine + Succinate + CO2 (R08050, EC 1.14.11.55). Catalysed by ectoine hydroxylase: SK3146_02736.
* D-Tagaturonate <=> D-Fructuronate (R11624, EC 5.1.2.7). Catalysed by tagaturonate epimerase: SK3146_06144.
* (S)-Allantoin <=> Allantoate. (S)-Allantoin + H2O <=> Allantoate (R02425, EC 3.5.2.5). Catalysed by allantoinase: allB (SK3146_01783).
* Urea <=> HCO3- + Ammonia. Urea + 2 H2O <=> HCO3- + 2 Ammonia (R13420, EC 3.5.1.5). Catalysed by urease subunit alpha: ureC_1 (SK3146_05473), ureC_2 (SK3146_05576); urease subunit beta: ureB_1 (SK3146_05472), ureB_2 (SK3146_05575); urease subunit gamma: ureA_1 (SK3146_05471), ureA_2 (SK3146_05574).
* Ammonia <=> L-Glutamine. ATP + L-Glutamate + Ammonia <=> ADP + Orthophosphate + L-Glutamine (R00253, EC 6.3.1.2). Catalysed by glutamine synthetase: glnA_1 (SK3146_00607), glnA_2 (SK3146_00818), glnA_3 (SK3146_05322).
* Acrylic acid <=> Acrylamide. Acrylic acid + Ammonia <=> Acrylamide + H2O (R05551, EC 3.5.1.4). Catalysed by amidase: gatA_1 (SK3146_00113).
* 3'-Phosphoadenylyl sulfate <=> Adenylyl sulfate. 3'-Phosphoadenylyl sulfate + H2O <=> Adenylyl sulfate + Orthophosphate (R00508, EC 3.1.3.7). Catalysed by bifunctional oligoribonuclease and PAP phosphatase NrnA: nrnA_2 (SK3146_06679).
* O-Succinyl-L-homoserine + Hydrogen sulfide <=> L-Homocysteine + Succinate (R01288, EC 2.5.1.48). Catalysed by cystathionine gamma-synthase: metI (SK3146_05303).
* Thiosulfate <=> Sulfite. Thiosulfate + Cyanide ion <=> Sulfite + Thiocyanate (R01931, EC 2.8.1.1). Catalysed by thiosulfate/3-mercaptopyruvate sulfurtransferase: sseA (SK3146_04087).
* Parapyruvate <=> Pyruvate. Parapyruvate <=> 2 Pyruvate (R00008, EC 4.1.3.17). Catalysed by 4-hydroxy-4-methyl-2-oxoglutarate aldolase: SK3146_01263.
* D-Glucose 1-phosphate <=> UDP-glucose. UTP + D-Glucose 1-phosphate <=> Diphosphate + UDP-glucose (R00289, EC 2.7.7.9). Catalysed by UTP--glucose-1-phosphate uridylyltransferase: gtaB_1 (SK3146_01170), gtaB_2 (SK3146_03167), gtaB_3 (SK3146_03588), gtaB_4 (SK3146_04984), gtaB_5 (SK3146_06535).
* 4-Carboxy-4-hydroxy-2-oxoadipate <=> Pyruvate + Oxaloacetate. 4-Carboxy-4-hydroxy-2-oxoadipate <=> Oxaloacetate + Pyruvate (R00350, EC 4.1.3.17). Catalysed by 4-hydroxy-4-methyl-2-oxoglutarate aldolase: SK3146_01263.
* Ethanol <=> Acetaldehyde. Ethanol + NAD+ <=> Acetaldehyde + NADH + H+ (R00754, EC 1.1.1.1). Catalysed by alcohol dehydrogenase: SK3146_03847; S-(hydroxymethyl)glutathione dehydrogenase / alcohol dehydrogenase: fdm; acetaldehyde dehydrogenase / alcohol dehydrogenase: adhE_2.
* D-Fructose 1-phosphate <=> Glycerone phosphate. D-Fructose 1-phosphate <=> Glycerone phosphate + D-Glyceraldehyde (R02568, EC 4.1.2.13). Catalysed by fructose-bisphosphate aldolase, class II: kbaY, fbaA_1.
* alpha-D-Glucose <=> beta-D-Glucose (R01602, EC 5.1.3.3). Catalysed by aldose 1-epimerase: galM_1 (SK3146_01311), galM_2 (SK3146_02562), galM_3 (SK3146_05094), galM_4 (SK3146_05650).
* beta-D-Glucose <=> beta-D-Glucose 6-phosphate. ATP + beta-D-Glucose <=> ADP + beta-D-Glucose 6-phosphate (R01600, EC 2.7.1.2). Catalysed by glucokinase: glcK_1 (SK3146_03521), glkA_1 (SK3146_04772), glkA_2 (SK3146_05912), glcK_2 (SK3146_06149).
* alpha-D-Glucose <=> alpha-D-Glucose 6-phosphate. ATP + alpha-D-Glucose <=> ADP + alpha-D-Glucose 6-phosphate (R01786, EC 2.7.1.2). Catalysed by glucokinase: glcK_1, glkA_1, glkA_2, glcK_2.
* D-Glucose 1-phosphate <=> alpha-D-Glucose 6-phosphate (R00959, EC 5.4.2.2). Catalysed by phosphoglucomutase: pgcA_1 (SK3146_03663), pgcA_2 (SK3146_05547).
* Butanal <=> Butanoyl-CoA. Butanal + CoA + NAD+ <=> Butanoyl-CoA + NADH + H+ (R01172, EC 1.2.1.10). Catalysed by acetaldehyde dehydrogenase (acetylating): adhE_1; acetaldehyde dehydrogenase / alcohol dehydrogenase: adhE_2.
* myo-Inositol <=> 2,4,6/3,5-Pentahydroxycyclohexanone. myo-Inositol + NAD+ <=> 2,4,6/3,5-Pentahydroxycyclohexanone + NADH + H+ (R01183, EC 1.1.1.18). Catalysed by myo-inositol 2-dehydrogenase / D-chiro-inositol 1-dehydrogenase: idhA_2 (SK3146_02692).
* 2,4,6/3,5-Pentahydroxycyclohexanone <=> 3D-3,5/4-Trihydroxycyclohexane-1,2-dione. 2,4,6/3,5-Pentahydroxycyclohexanone <=> 3D-3,5/4-Trihydroxycyclohexane-1,2-dione + H2O (R02782, EC 4.2.1.44). Catalysed by inosose dehydratase: iolE_1 (SK3146_00260), iolE_5 (SK3146_02693), iolE_6 (SK3146_04402).
* 3D-3,5/4-Trihydroxycyclohexane-1,2-dione <=> 5-Deoxy-D-glucuronate. 3D-3,5/4-Trihydroxycyclohexane-1,2-dione + H2O <=> 5-Deoxy-D-glucuronate (R08603, EC 3.7.1.22). Catalysed by 3D-(3,5/4)-trihydroxycyclohexane-1,2-dione acylhydrolase (decyclizing): iolD (SK3146_02694).
* 5-Deoxy-D-glucuronate <=> 2-Deoxy-5-keto-D-gluconic acid (R08503, EC 5.3.1.30). Catalysed by 5-deoxy-glucuronate isomerase: iolB (SK3146_02691).
* 2-Deoxy-5-keto-D-gluconic acid <=> 2-Deoxy-5-keto-D-gluconic acid 6-phosphate. 2-Deoxy-5-keto-D-gluconic acid + ATP <=> 2-Deoxy-5-keto-D-gluconic acid 6-phosphate + ADP (R05661, EC 2.7.1.92). Catalysed by 5-dehydro-2-deoxygluconokinase: iolC_1 (SK3146_02690).
* D-Glucuronate <=> D-Fructuronate (R01482, EC 5.3.1.12). Catalysed by glucuronate isomerase: uxaC.
* L-Homoserine <=> O-Phospho-L-homoserine. ATP + L-Homoserine <=> ADP + O-Phospho-L-homoserine (R01771, EC 2.7.1.39). Catalysed by homoserine kinase: thrB_2 (SK3146_06061); homoserine kinase type II: thrB_1 (SK3146_00555), thrB_3 (SK3146_06447).
* O-Phospho-L-homoserine <=> L-Threonine. O-Phospho-L-homoserine + H2O <=> L-Threonine + Orthophosphate (R01466, EC 4.2.3.1). Catalysed by threonine synthase: thrC_1 (SK3146_01271), thrC_2 (SK3146_02031), thrC_3 (SK3146_06151).
* L-Homoserine <=> L-Aspartate 4-semialdehyde. L-Homoserine + NAD+ <=> L-Aspartate 4-semialdehyde + NADH + H+ (R01773, EC 1.1.1.3). Catalysed by homoserine dehydrogenase: hom (SK3146_06060).
* L-Homoserine <=> L-Aspartate 4-semialdehyde. L-Homoserine + NADP+ <=> L-Aspartate 4-semialdehyde + NADPH + H+ (R01775, EC 1.1.1.3). Catalysed by homoserine dehydrogenase: hom.
* L-Homoserine <=> O-Succinyl-L-homoserine. Succinyl-CoA + L-Homoserine <=> CoA + O-Succinyl-L-homoserine (R01777, EC 2.3.1.46). Catalysed by homoserine O-succinyltransferase/O-acetyltransferase: metA (SK3146_05302).
* Pectin <=> Pectate. Pectin + n H2O <=> n Methanol + Pectate (R02362, EC 3.1.1.11). Catalysed by pectinesterase: pemA_4 (SK3146_06104).
* Digalacturonate <=> D-Galacturonate. Digalacturonate + H2O <=> 2 D-Galacturonate (R07413, EC 3.2.1.67). Catalysed by galacturan 1,4-alpha-galacturonidase: SK3146_01395.
* Pectate <=> 4-(4-Deoxy-alpha-D-gluc-4-enuronosyl)-D-galacturonate. Pectate <=> 4-(4-Deoxy-alpha-D-gluc-4-enuronosyl)-D-galacturonate + Pectate (R02361, EC 4.2.2.2). Catalysed by pectate lyase: pelW (SK3146_02594), pel_1 (SK3146_05477).
* 4-(4-Deoxy-alpha-D-gluc-4-enuronosyl)-D-galacturonate <=> 5-Dehydro-4-deoxy-D-glucuronate. 4-(4-Deoxy-alpha-D-gluc-4-enuronosyl)-D-galacturonate <=> 2 5-Dehydro-4-deoxy-D-glucuronate (R04382, EC 4.2.2.6). Catalysed by oligogalacturonide lyase: ogl_1 (SK3146_00575), SK3146_01410, ogl_2 (SK3146_02147), ogl_3 (SK3146_06962).
* L-Rhamnose <=> L-Rhamnulose (R02437, EC 5.3.1.14). Catalysed by L-rhamnose isomerase: rhaA (SK3146_00385).
* L-Rhamnulose <=> L-Rhamnulose 1-phosphate. ATP + L-Rhamnulose <=> ADP + L-Rhamnulose 1-phosphate (R03014, EC 2.7.1.5). Catalysed by rhamnulokinase: rhaB (SK3146_00384).
* (S)-Lactaldehyde <=> (S)-Lactate. (S)-Lactaldehyde + NAD+ + H2O <=> (S)-Lactate + NADH + H+ (R01446, EC 1.2.1.22). Catalysed by lactaldehyde dehydrogenase / glycolaldehyde dehydrogenase: aldA_1, aldA_2.
* LL-2,6-Diaminoheptanedioate <=> meso-2,6-Diaminoheptanedioate (R02735, EC 5.1.1.7). Catalysed by diaminopimelate epimerase: dapF (SK3146_06538).
* meso-2,6-Diaminoheptanedioate <=> L-Lysine. meso-2,6-Diaminoheptanedioate <=> L-Lysine + CO2 (R00451, EC 4.1.1.20). Catalysed by diaminopimelate decarboxylase: lysA (SK3146_01151).
* L-Fucose <=> L-Fuculose (R03163, EC 5.3.1.25, 5.3.1.3). Catalysed by L-fucose/D-arabinose isomerase: fucI_1 (SK3146_02882), fucI_2 (SK3146_04427), fucI_3 (SK3146_05590).
* 2-Carboxy-2,5-dihydro-5-oxofuran-2-acetate <=> 3-Carboxy-cis,cis-muconate (R03307, EC 5.5.1.2). Catalysed by 3-carboxy-cis,cis-muconate cycloisomerase: pcaB (SK3146_01602).
* 2-Carboxy-2,5-dihydro-5-oxofuran-2-acetate <=> 2-Oxo-2,3-dihydrofuran-5-acetate. 2-Carboxy-2,5-dihydro-5-oxofuran-2-acetate <=> 2-Oxo-2,3-dihydrofuran-5-acetate + CO2 (R03470, EC 4.1.1.44). Catalysed by 4-carboxymuconolactone decarboxylase: SK3146_02260.
* D-Allose 6-phosphate <=> D-Allulose 6-phosphate (R09030, EC 5.3.1.6). Catalysed by ribose 5-phosphate isomerase B: ywlF_1, ywlF_2.
* 2-Aminoethylphosphonate <=> Phosphonoacetaldehyde. 2-Aminoethylphosphonate + Pyruvate <=> Phosphonoacetaldehyde + L-Alanine (R04152, EC 2.6.1.37). Catalysed by 2-aminoethylphosphonate-pyruvate transaminase: phnW (SK3146_04921).
* O-Phospho-L-serine <=> 3-Phosphonooxypyruvate. O-Phospho-L-serine + 2-Oxoglutarate <=> 3-Phosphonooxypyruvate + L-Glutamate (R04173, EC 2.6.1.52). Catalysed by phosphoserine aminotransferase: serC (SK3146_05329).
* 2,3,4,5-Tetrahydrodipicolinate <=> (2S,4S)-4-Hydroxy-2,3,4,5-tetrahydrodipicolinate. 2,3,4,5-Tetrahydrodipicolinate + NAD+ + H2O <=> (2S,4S)-4-Hydroxy-2,3,4,5-tetrahydrodipicolinate + NADH + H+ (R04198, EC 1.17.1.8). Catalysed by 4-hydroxy-tetrahydrodipicolinate reductase: dapB (SK3146_01049).
* 2,3,4,5-Tetrahydrodipicolinate <=> (2S,4S)-4-Hydroxy-2,3,4,5-tetrahydrodipicolinate. 2,3,4,5-Tetrahydrodipicolinate + NADP+ + H2O <=> (2S,4S)-4-Hydroxy-2,3,4,5-tetrahydrodipicolinate + NADPH + H+ (R04199, EC 1.17.1.8). Catalysed by 4-hydroxy-tetrahydrodipicolinate reductase: dapB.
* N-Succinyl-LL-2,6-diaminoheptanedioate <=> N-Succinyl-2-L-amino-6-oxoheptanedioate. N-Succinyl-LL-2,6-diaminoheptanedioate + 2-Oxoglutarate <=> N-Succinyl-2-L-amino-6-oxoheptanedioate + L-Glutamate (R04475, EC 2.6.1.17). Catalysed by acetylornithine/N-succinyldiaminopimelate aminotransferase: argD (SK3146_03623).
* Parathion <=> Paraoxon. Parathion + [Reduced NADPH---hemoprotein reductase] + Oxygen <=> Paraoxon + [Oxidized NADPH---hemoprotein reductase] + Sulfur + H2O (R05259, EC 1.14.14.1). Catalysed by cytochrome P450 / NADPH-cytochrome P450 reductase: SK3146_02660.
* trans-3-Chloro-2-propene-1-ol <=> trans-3-Chloroallyl aldehyde. trans-3-Chloro-2-propene-1-ol + NAD+ <=> trans-3-Chloroallyl aldehyde + NADH + H+ (R05233, EC 1.1.1.1). Catalysed by alcohol dehydrogenase: SK3146_03847; S-(hydroxymethyl)glutathione dehydrogenase / alcohol dehydrogenase: fdm; acetaldehyde dehydrogenase / alcohol dehydrogenase: adhE_2.
* cis-3-Chloro-2-propene-1-ol <=> cis-3-Chloroallyl aldehyde. cis-3-Chloro-2-propene-1-ol + NAD+ <=> cis-3-Chloroallyl aldehyde + NADH + H+ (R05234, EC 1.1.1.1). Catalysed by alcohol dehydrogenase: SK3146_03847; S-(hydroxymethyl)glutathione dehydrogenase / alcohol dehydrogenase: fdm; acetaldehyde dehydrogenase / alcohol dehydrogenase: adhE_2.
* Phenylpropanoate <=> cis-3-(Carboxy-ethyl)-3,5-cyclo-hexadiene-1,2-diol. Phenylpropanoate + Oxygen + NADH + H+ <=> cis-3-(Carboxy-ethyl)-3,5-cyclo-hexadiene-1,2-diol + NAD+ (R06782, EC 1.14.12.19). Catalysed by 3-phenylpropionate/trans-cinnamate dioxygenase ferredoxin component: ndoA_2.
* D-Mannonate <=> 2-Dehydro-3-deoxy-D-gluconate. D-Mannonate <=> 2-Dehydro-3-deoxy-D-gluconate + H2O (R05606, EC 4.2.1.8). Catalysed by mannonate dehydratase: uxuA_1 (SK3146_00156), uxuA_2 (SK3146_01423), uxuA_3 (SK3146_01555).
* 1-Hydroxymethylnaphthalene <=> 1-Naphthaldehyde. 1-Hydroxymethylnaphthalene + NAD+ <=> 1-Naphthaldehyde + NADH + H+ (R06917, EC 1.1.1.1). Catalysed by alcohol dehydrogenase: SK3146_03847; S-(hydroxymethyl)glutathione dehydrogenase / alcohol dehydrogenase: fdm; acetaldehyde dehydrogenase / alcohol dehydrogenase: adhE_2.
* (2-Naphthyl)methanol <=> 2-Naphthaldehyde. (2-Naphthyl)methanol + NAD+ <=> 2-Naphthaldehyde + NADH + H+ (R06927, EC 1.1.1.1). Catalysed by alcohol dehydrogenase: SK3146_03847; S-(hydroxymethyl)glutathione dehydrogenase / alcohol dehydrogenase: fdm; acetaldehyde dehydrogenase / alcohol dehydrogenase: adhE_2.
* 2-Phenylacetamide <=> Phenylacetic acid. 2-Phenylacetamide + H2O <=> Phenylacetic acid + Ammonia (R02540, EC 3.5.1.4). Catalysed by amidase: gatA_1.
* Phenylacetonitrile <=> Phenylacetic acid. Phenylacetonitrile + 2 H2O <=> Phenylacetic acid + Ammonia (R07855, EC 3.5.5.1). Catalysed by nitrilase: SK3146_00903.
* Benzonitrile <=> Benzoate. Benzonitrile + 2 H2O <=> Benzoate + Ammonia (R05591, EC 3.5.5.1). Catalysed by nitrilase: SK3146_00903.
* Benzamide <=> Benzoate. Benzamide + H2O <=> Benzoate + Ammonia (R05590, EC 3.5.1.4). Catalysed by amidase: gatA_1.
* 2,4-Diamino-6-nitrotoluene <=> 2,4-Diamino-6-hydroxylaminotoluene (R08034, EC 1.2.7.1). Catalysed by pyruvate ferredoxin oxidoreductase alpha subunit: porA; pyruvate ferredoxin oxidoreductase gamma subunit: porC.
* L-Fucono-1,5-lactone <=> L-Fuconate. L-Fucono-1,5-lactone + H2O <=> L-Fuconate (R10689, EC 3.1.1.120). Catalysed by L-fucono-1,5-lactonase: SK3146_00338, SK3146_01732.
* 1D-chiro-Inositol <=> 1-Keto-D-chiro-inositol. 1D-chiro-Inositol + NAD+ <=> 1-Keto-D-chiro-inositol + NADH + H+ (R09951, EC 1.1.1.369). Catalysed by myo-inositol 2-dehydrogenase / D-chiro-inositol 1-dehydrogenase: idhA_2.
* scyllo-Inositol <=> 2,4,6/3,5-Pentahydroxycyclohexanone. scyllo-Inositol + NAD+ <=> 2,4,6/3,5-Pentahydroxycyclohexanone + NADH + H+ (R09953, EC 1.1.1.370). Catalysed by scyllo-inositol 2-dehydrogenase (NAD+): idhA_3 (SK3146_02758).
* scyllo-Inositol <=> 2,4,6/3,5-Pentahydroxycyclohexanone. scyllo-Inositol + NADP+ <=> 2,4,6/3,5-Pentahydroxycyclohexanone + NADPH + H+ (R09954, EC 1.1.1.-). Catalysed by scyllo-inositol 2-dehydrogenase (NADP+): afr_14 (SK3146_05013).
* Methanesulfonic acid <=> Sulfite. Methanesulfonic acid + Reduced FMN + Oxygen <=> FMN + Sulfite + H2O + Formaldehyde (R10206, EC 1.14.14.34, 1.14.14.5). Catalysed by FMN reductase: ssuE (SK3146_02540).

Other genes on the map:
* kduI (SK3146_05852): 4-deoxy-L-threo-5-hexosulose-uronate ketol-isomerase [K01815; EC 5.3.1.17]
* fucU (SK3146_00670): L-fucose mutarotase [K02431; EC 5.1.3.29]
* paaE (SK3146_01093): 1,2-phenylacetyl-CoA epoxidase, subunit E [K04755]
* adhT (SK3146_02046): Alcohol dehydrogenase [K22969; EC 1.1.1.47]
* SK3146_05296: Cupin domain protein [K26933; EC 4.2.99.25]

This pathway is Microbial metabolism in diverse environments - Paenibacillus konkukensis.
KEGG pathway pkp01120

Modules complete in this genome:
* Ectoine biosynthesis, aspartate => ectoine (M00033)
* Formaldehyde assimilation, ribulose monophosphate pathway (M00345)
* Pentose phosphate pathway (Pentose phosphate cycle) (M00004)
* Pentose phosphate pathway, oxidative phase, glucose-6P => ribulose-5P (M00006)
* Pentose phosphate pathway, non-oxidative phase, fructose-6P => ribose-5P (M00007)
* Assimilatory sulfate reduction, sulfate => H2S (M00176)
* Assimilatory nitrate reduction, nitrate => ammonia (M00531)
* Phosphate acetyltransferase-acetate kinase pathway, acetyl-CoA => acetate (M00579)
* Pentose phosphate pathway, archaea, fructose-6P => ribose-5P (M00580)
* CAM (Crassulacean acid metabolism), dark (M00168)

Related pathways:
* Glycolysis / Gluconeogenesis; Citrate cycle (TCA cycle); Pentose phosphate pathway; Fructose and mannose metabolism; Ascorbate and aldarate metabolism; Purine metabolism; Glycine, serine and threonine metabolism; Lysine biosynthesis; Lysine degradation; Tyrosine metabolism; Phenylalanine metabolism; Benzoate degradation; Phosphonate and phosphinate metabolism; Inositol phosphate metabolism; Pyruvate metabolism; Dioxin degradation; Xylene degradation; Chloroalkane and chloroalkene degradation; Naphthalene degradation; Aminobenzoate degradation; Glyoxylate and dicarboxylate metabolism; Styrene degradation; Methane metabolism; Carbon fixation by Calvin cycle; Other carbon fixation pathways; Vitamin B6 metabolism; Nicotinate and nicotinamide metabolism; Limonene degradation; Nitrogen metabolism; Sulfur metabolism
